A KEGG organism pathway
Organism: Treponema pallidum subsp. pallidum Nichols (Prokaryotes > Bacteria > Spirochaetota > Treponema)
Derived from the reference map by orthology, which does not show that the pathway is active here.
Only part of this genome's gene assignments is listed here.

[Reaction sequence 1]
1. Acetyl-CoA <=> Acetyl phosphate. Acetyl-CoA + Orthophosphate <=> CoA + Acetyl phosphate (R00230, EC 2.3.1.8). Catalysed by phosphate acetyltransferase: pta (TPANIC_0094).
2. Acetyl phosphate <=> Acetate. ATP + Acetate <=> ADP + Acetyl phosphate (R00315, EC 2.7.2.1). Catalysed by acetate kinase: ackA (TPANIC_0476).

[Reaction sequence 2 (genes listed for only part of it)]
1. beta-D-Glucose 6-phosphate <=> D-Glucono-1,5-lactone 6-phosphate. beta-D-Glucose 6-phosphate + NADP+ <=> D-Glucono-1,5-lactone 6-phosphate + NADPH + H+ (R02736, EC 1.1.1.363, 1.1.1.49). Catalysed by glucose-6-phosphate 1-dehydrogenase: zwf (TPANIC_0478). Alternatively: beta-D-Glucose 6-phosphate + NAD+ <=> D-Glucono-1,5-lactone 6-phosphate + NADH + H+ (R10907, EC 1.1.1.363). Catalysed by glucose-6-phosphate 1-dehydrogenase: zwf.
2. D-Glucono-1,5-lactone 6-phosphate <=> 6-Phospho-D-gluconate. Reaction R02035.
3. 6-Phospho-D-gluconate <=> D-Ribulose 5-phosphate. 6-Phospho-D-gluconate + NADP+ <=> D-Ribulose 5-phosphate + CO2 + NADPH + H+ (R01528, EC 1.1.1.44). Catalysed by 6-phosphogluconate dehydrogenase: gnd (TPANIC_0331). Alternatively: 6-Phospho-D-gluconate + NAD+ <=> D-Ribulose 5-phosphate + CO2 + NADH + H+ (R10221, EC 1.1.1.343). Catalysed by 6-phosphogluconate dehydrogenase: gnd.
4. D-Ribulose 5-phosphate <=> D-Xylulose 5-phosphate (R01529, EC 5.1.3.1). Catalysed by ribulose-phosphate 3-epimerase: rpe (TPANIC_0945).
5. From the product of step 3: D-Ribulose 5-phosphate <=> D-Ribose 5-phosphate. D-Ribose 5-phosphate <=> D-Ribulose 5-phosphate (R01056, EC 5.3.1.6). Catalysed by ribose 5-phosphate isomerase A: rpiA (TPANIC_0616).
6. D-Ribose 5-phosphate + D-Xylulose 5-phosphate <=> Sedoheptulose 7-phosphate + D-Glyceraldehyde 3-phosphate. Sedoheptulose 7-phosphate + D-Glyceraldehyde 3-phosphate <=> D-Ribose 5-phosphate + D-Xylulose 5-phosphate (R01641, EC 2.2.1.1). Catalysed by transketolase: tktA (TPANIC_0560).
7. Sedoheptulose 7-phosphate + D-Glyceraldehyde 3-phosphate <=> D-Erythrose 4-phosphate + D-Fructose 6-phosphate. Reaction R08575.
8. D-Erythrose 4-phosphate + D-Xylulose 5-phosphate <=> D-Fructose 6-phosphate + D-Glyceraldehyde 3-phosphate. D-Fructose 6-phosphate + D-Glyceraldehyde 3-phosphate <=> D-Erythrose 4-phosphate + D-Xylulose 5-phosphate (R01067, EC 2.2.1.1). Catalysed by transketolase: tktA.
9. D-Fructose 6-phosphate <=> alpha-D-Glucose 6-phosphate. alpha-D-Glucose 6-phosphate <=> D-Fructose 6-phosphate (R13199, EC 5.3.1.9). Catalysed by glucose-6-phosphate isomerase: pgi (TPANIC_0475).
10. alpha-D-Glucose 6-phosphate <=> beta-D-Glucose 6-phosphate (R02739, EC 5.3.1.9). Catalysed by glucose-6-phosphate isomerase: pgi.

[Reaction sequence 3 (genes listed for only part of it)]
1. CO2 + D-Ribulose 1,5-bisphosphate <=> 3-Phospho-D-glycerate. Reaction R00024.
2. 3-Phospho-D-glycerate <=> 3-Phospho-D-glyceroyl phosphate. ATP + 3-Phospho-D-glycerate <=> ADP + 3-Phospho-D-glyceroyl phosphate (R01512, EC 2.7.2.3). Catalysed by phosphoglycerate kinase: pgk (TPANIC_0538).
3. 3-Phospho-D-glyceroyl phosphate <=> D-Glyceraldehyde 3-phosphate. D-Glyceraldehyde 3-phosphate + Orthophosphate + NAD+ <=> 3-Phospho-D-glyceroyl phosphate + NADH + H+ (R01061, EC 1.2.1.12). Catalysed by glyceraldehyde 3-phosphate dehydrogenase (phosphorylating): gap (TPANIC_0844).
4. D-Glyceraldehyde 3-phosphate <=> Glycerone phosphate (R01015, EC 5.3.1.1). Catalysed by triosephosphate isomerase (TIM): tpiA (TPANIC_0537).
5. D-Glyceraldehyde 3-phosphate + Glycerone phosphate <=> D-Fructose 1,6-bisphosphate. D-Fructose 1,6-bisphosphate <=> Glycerone phosphate + D-Glyceraldehyde 3-phosphate (R01068, EC 4.1.2.13). Catalysed by fructose-bisphosphate aldolase, class II: fbaB (TPANIC_0662).
6. D-Fructose 1,6-bisphosphate <=> D-Fructose 6-phosphate. Reaction R00762.
7. D-Fructose 6-phosphate + D-Glyceraldehyde 3-phosphate <=> D-Erythrose 4-phosphate + D-Xylulose 5-phosphate. Reaction R01067 (tktA), as in step 8 of reaction sequence 2.
8. D-Erythrose 4-phosphate + Glycerone phosphate <=> Sedoheptulose 1,7-bisphosphate. Sedoheptulose 1,7-bisphosphate <=> Glycerone phosphate + D-Erythrose 4-phosphate (R01829, EC 4.1.2.13). Catalysed by fructose-bisphosphate aldolase, class II: fbaB.
9. From the product of step 7: D-Erythrose 4-phosphate + D-Fructose 6-phosphate <=> Sedoheptulose 7-phosphate + D-Glyceraldehyde 3-phosphate. Reaction R08575.
10. From the product of step 8: Sedoheptulose 1,7-bisphosphate <=> Sedoheptulose 7-phosphate. Reaction R01845.
11. Sedoheptulose 7-phosphate + D-Glyceraldehyde 3-phosphate <=> D-Ribose 5-phosphate + D-Xylulose 5-phosphate. Reaction R01641 (tktA), as in step 6 of reaction sequence 2.
12. D-Ribose 5-phosphate <=> D-Ribulose 5-phosphate. Reaction R01056 (rpiA), as in step 5 of reaction sequence 2.
13. From the product of step 11: D-Xylulose 5-phosphate <=> D-Ribulose 5-phosphate. Reaction R01529 (rpe), as in step 4 of reaction sequence 2.
14. D-Ribulose 5-phosphate <=> D-Ribulose 1,5-bisphosphate. Reaction R01523.

[Further reactions]
Acetyl-CoA <=> Pyruvate. 2 Reduced ferredoxin + Acetyl-CoA + CO2 + 2 H+ <=> 2 Oxidized ferredoxin + Pyruvate + CoA (R01196, EC 1.2.7.1). Catalysed by pyruvate-ferredoxin/flavodoxin oxidoreductase: TPANIC_0939.
Acetyl-CoA <=> Pyruvate. Pyruvate + CoA + Oxidized flavodoxin <=> Acetyl-CoA + CO2 + Reduced flavodoxin (R10866, EC 1.2.8.1). Catalysed by pyruvate-ferredoxin/flavodoxin oxidoreductase: TPANIC_0939.
Pyruvate <=> Phosphoenolpyruvate. ATP + Pyruvate + Orthophosphate <=> AMP + Phosphoenolpyruvate + Diphosphate (R00206, EC 2.7.9.1). Catalysed by pyruvate, orthophosphate dikinase: ppdK (TPANIC_0746).
2-Oxoglutarate <=> L-Glutamate. L-Glutamate + NADP+ + H2O <=> 2-Oxoglutarate + Ammonia + NADPH + H+ (R00248, EC 1.4.1.13). Catalysed by glutamate synthase (NADPH) small chain: gltD (TPANIC_0735).
Glycine <=> L-Serine. 5,10-Methylenetetrahydrofolate + Glycine + H2O <=> Tetrahydrofolate + L-Serine (R00945, EC 2.1.2.1). Catalysed by glycine hydroxymethyltransferase: glyA (TPANIC_0329).
2-Phospho-D-glycerate <=> Phosphoenolpyruvate. 2-Phospho-D-glycerate <=> Phosphoenolpyruvate + H2O (R00658, EC 4.2.1.11). Catalysed by enolase 1/2/3: eno (TPANIC_0817).
10-Formyltetrahydrofolate <=> 5,10-Methenyltetrahydrofolate. 5,10-Methenyltetrahydrofolate + H2O <=> 10-Formyltetrahydrofolate + H+ (R01655, EC 3.5.4.9). Catalysed by methylenetetrahydrofolate dehydrogenase (NADP+) / methenyltetrahydrofolate cyclohydrolase: folD (TPANIC_0732).
5,10-Methenyltetrahydrofolate <=> 5,10-Methylenetetrahydrofolate. 5,10-Methylenetetrahydrofolate + NADP+ <=> 5,10-Methenyltetrahydrofolate + NADPH (R01220, EC 1.5.1.5). Catalysed by methylenetetrahydrofolate dehydrogenase (NADP+) / methenyltetrahydrofolate cyclohydrolase: folD.
2-Dehydro-3-deoxy-6-phospho-D-gluconate <=> Pyruvate + D-Glyceraldehyde 3-phosphate. 2-Dehydro-3-deoxy-6-phospho-D-gluconate <=> D-Glyceraldehyde 3-phosphate + Pyruvate (R05605, EC 4.1.2.14). Catalysed by 2-dehydro-3-deoxyphosphogluconate aldolase / (4S)-4-hydroxy-2-oxoglutarate aldolase: eda (TPANIC_0568).
D-Fructose 6-phosphate <=> D-Fructose 1,6-bisphosphate. ATP + D-Fructose 6-phosphate <=> ADP + D-Fructose 1,6-bisphosphate (R00756, EC 2.7.1.11). Catalysed by 6-phosphofructokinase 1: pfk (TPANIC_0108).
Oxaloacetate <=> Phosphoenolpyruvate. GTP + Oxaloacetate <=> GDP + Phosphoenolpyruvate + CO2 (R00431, EC 4.1.1.32). Catalysed by phosphoenolpyruvate carboxykinase (GTP): pckG (TPANIC_0122).
Oxaloacetate <=> Phosphoenolpyruvate. ITP + Oxaloacetate <=> IDP + Phosphoenolpyruvate + CO2 (R00726, EC 4.1.1.32). Catalysed by phosphoenolpyruvate carboxykinase (GTP): pckG.
L-Glutamate <=> L-Glutamine. 2 L-Glutamate + NADP+ <=> L-Glutamine + 2-Oxoglutarate + NADPH + H+ (R00114, EC 1.4.1.13). Catalysed by glutamate synthase (NADPH) small chain: gltD.
L-Glutamate <=> L-Glutamyl-tRNA(Glu). tRNA(Glu) + L-Glutamate + ATP <=> L-Glutamyl-tRNA(Glu) + Diphosphate + AMP (R05578, EC 6.1.1.17). Catalysed by glutamyl-tRNA synthetase: gltX (TPANIC_0673).
D-Fructose 6-phosphate <=> D-Fructose 1,6-bisphosphate. Diphosphate + D-Fructose 6-phosphate <=> Orthophosphate + D-Fructose 1,6-bisphosphate (R00764, EC 2.7.1.90). Catalysed by diphosphate-dependent phosphofructokinase: pfp (TPANIC_0542).
D-Ribose 5-phosphate <=> 5-Phospho-alpha-D-ribose 1-diphosphate. ATP + D-Ribose 5-phosphate <=> AMP + 5-Phospho-alpha-D-ribose 1-diphosphate (R01049, EC 2.7.6.1). Catalysed by ribose-phosphate pyrophosphokinase: prs (TPANIC_0294).
Glutaconyl-1-CoA <=> Crotonoyl-CoA. Glutaconyl-1-CoA <=> Crotonoyl-CoA + CO2 (R03028, EC 1.3.8.6, 7.2.4.5). Catalysed by carboxybiotin decarboxylase: oadB (TPANIC_0057).
L-Serine <=> 5,10-Methylenetetrahydromethanopterin. L-Serine + 5,6,7,8-Tetrahydromethanopterin <=> 5,10-Methylenetetrahydromethanopterin + Glycine + H2O (R09099, EC 2.1.2.1). Catalysed by glycine hydroxymethyltransferase: glyA.
alpha-D-Glucose 6-phosphate <=> beta-D-Fructose 6-phosphate (R02740, EC 5.3.1.9). Catalysed by glucose-6-phosphate isomerase: pgi.
Xanthine <=> Urate. Xanthine + NAD+ + H2O <=> Urate + NADH + H+ (R02103, EC 1.17.1.4). Catalysed by xanthine dehydrogenase large subunit: coxL (TPANIC_0079).
3'-Phosphoadenylyl sulfate <=> Adenylyl sulfate. 3'-Phosphoadenylyl sulfate + H2O <=> Adenylyl sulfate + Orthophosphate (R00508, EC 3.1.3.7). Catalysed by bifunctional oligoribonuclease and PAP phosphatase NrnA: TPANIC_0436.
(R)-Lactate <=> Pyruvate. (R)-Lactate + NAD+ <=> Pyruvate + NADH + H+ (R00704, EC 1.1.1.28). Catalysed by D-lactate dehydrogenase: ldhA (TPANIC_0037).
D-Fructose 1-phosphate <=> Glycerone phosphate. D-Fructose 1-phosphate <=> Glycerone phosphate + D-Glyceraldehyde (R02568, EC 4.1.2.13). Catalysed by fructose-bisphosphate aldolase, class II: fbaB.
beta-D-Glucose <=> beta-D-Glucose 6-phosphate. ATP + beta-D-Glucose <=> ADP + beta-D-Glucose 6-phosphate (R01600, EC 2.7.1.1). Catalysed by hexokinase: TPANIC_0505.
alpha-D-Glucose <=> alpha-D-Glucose 6-phosphate. ATP + alpha-D-Glucose <=> ADP + alpha-D-Glucose 6-phosphate (R01786, EC 2.7.1.1). Catalysed by hexokinase: TPANIC_0505.

The pathway described above: Microbial metabolism in diverse environments - Treponema pallidum subsp. pallidum Nichols
KEGG pathway tpw01120
Class: Pathway map

[Modules complete in this genome]
Phosphate acetyltransferase-acetate kinase pathway, acetyl-CoA => acetate (M00579)
